A KEGG organism pathway
Organism: Alteromonas stellipolaris LMG 21861 (Prokaryotes > Bacteria > other Gammaproteobacteria > Alteromonas)
The steps and any description are KEGG's general ones. This genome's genes are matched to them by orthology.

Reaction sequence 1
1) Oxaloacetate + Propanoyl-CoA <=> 2-Methylcitrate. 2-Methylcitrate + CoA <=> Propanoyl-CoA + Oxaloacetate + H2O (R00931, EC 2.3.3.5). Catalysed by 2-methylcitrate synthase: AVL57_16815.
2) 2-Methylcitrate => 2-Methyl-trans-aconitate. 2-Methylcitrate <=> 2-Methyl-trans-aconitate + H2O (R11263, EC 4.2.1.117). Catalysed by 2-methylcitrate dehydratase (2-methyl-trans-aconitate forming): AVL57_16820.
3) 2-Methyl-trans-aconitate <=> (Z)-But-2-ene-1,2,3-tricarboxylate (R11264, EC 5.3.3.-). Catalysed by 2-methylaconitate isomerase: AVL57_16825.
4) (Z)-But-2-ene-1,2,3-tricarboxylate <=> (2S,3R)-3-Hydroxybutane-1,2,3-tricarboxylate. (2S,3R)-3-Hydroxybutane-1,2,3-tricarboxylate <=> (Z)-But-2-ene-1,2,3-tricarboxylate + H2O (R04425, EC 4.2.1.99). Catalysed by aconitate hydratase 2 / 2-methylisocitrate dehydratase: AVL57_04855, AVL57_04865; aconitate hydratase A / 2-methylisocitrate dehydratase: acnA (AVL57_02965).
5) (2S,3R)-3-Hydroxybutane-1,2,3-tricarboxylate <=> Succinate. (2S,3R)-3-Hydroxybutane-1,2,3-tricarboxylate <=> Pyruvate + Succinate (R00409, EC 4.1.3.30). Catalysed by isocitrate/methylisocitrate lyase: AVL57_14840; methylisocitrate lyase: prpB (AVL57_16810).
6) Succinate => Fumarate. Quinone + Succinate <=> Hydroquinone + Fumarate (R02164, EC 1.3.5.1). Catalysed by succinate dehydrogenase flavoprotein subunit: sdhA (AVL57_11615); succinate dehydrogenase iron-sulfur subunit: sdhB (AVL57_11610); succinate dehydrogenase cytochrome b subunit: AVL57_11625; succinate dehydrogenase membrane anchor subunit: sdhD (AVL57_11620).
7) Fumarate => (S)-Malate. (S)-Malate <=> Fumarate + H2O (R01082, EC 4.2.1.2). Catalysed by fumarate hydratase, class I: AVL57_06185; fumarate hydratase, class II: aspA (AVL57_17040).
8) (S)-Malate => Oxaloacetate. (S)-Malate + NAD+ <=> Oxaloacetate + NADH + H+ (R00342, EC 1.1.1.37). Catalysed by malate dehydrogenase: AVL57_18240.

Further reactions
Propenoyl-CoA <=> 3-Hydroxypropionyl-CoA. 3-Hydroxypropionyl-CoA <=> Propenoyl-CoA + H2O (R03045, EC 4.2.1.17). Catalysed by 3-hydroxyacyl-CoA dehydrogenase / enoyl-CoA hydratase / 3-hydroxybutyryl-CoA epimerase: fadJ (AVL57_10050); 3-hydroxyacyl-CoA dehydrogenase / enoyl-CoA hydratase / 3-hydroxybutyryl-CoA epimerase / enoyl-CoA isomerase: fadB (AVL57_03925).
3-Oxopropanoate => Acetyl-CoA. 3-Oxopropanoate + CoA + NAD+ <=> Acetyl-CoA + CO2 + NADH + H+ (R00705, EC 1.2.1.18, 1.2.1.27). Catalysed by malonate-semialdehyde dehydrogenase (acetylating) / methylmalonate-semialdehyde dehydrogenase: AVL57_01810, AVL57_01965.
3-Oxopropanoate => Acetyl-CoA. 3-Oxopropanoate + CoA + NADP+ <=> Acetyl-CoA + CO2 + NADPH + H+ (R00706, EC 1.2.1.18). Catalysed by malonate-semialdehyde dehydrogenase (acetylating) / methylmalonate-semialdehyde dehydrogenase: AVL57_01810, AVL57_01965.
(S)-Methylmalonyl-CoA <=> (R)-Methylmalonyl-CoA. (R)-Methylmalonyl-CoA <=> (S)-Methylmalonyl-CoA (R02765, EC 5.1.99.1). Catalysed by methylmalonyl-CoA/ethylmalonyl-CoA epimerase: AVL57_15720.
Propanoyl-CoA <=> Propionyladenylate. Propionyladenylate + CoA <=> AMP + Propanoyl-CoA (R00926, EC 6.2.1.1, 6.2.1.17). Catalysed by acetyl-CoA synthetase: AVL57_18365; propionyl-CoA synthetase: prpE (AVL57_09155).
Propionyladenylate <=> Propanoate. ATP + Propanoate <=> Diphosphate + Propionyladenylate (R01354, EC 6.2.1.1, 6.2.1.17). Catalysed by acetyl-CoA synthetase: AVL57_18365; propionyl-CoA synthetase: prpE.
Propanoyl phosphate <=> Propanoyl-CoA. Propanoyl-CoA + Orthophosphate <=> Propanoyl phosphate + CoA (R00921, EC 2.3.1.8). Catalysed by phosphate acetyltransferase: AVL57_09095.
Thiamin diphosphate + 2-Oxobutanoate => 2-(alpha-Hydroxypropyl)thiamine diphosphate. 2-Oxobutanoate + Thiamin diphosphate <=> 2-(alpha-Hydroxypropyl)thiamine diphosphate + CO2 (R10996, EC 1.2.4.4). Catalysed by 2-oxoisovalerate dehydrogenase E1 component subunit alpha: AVL57_06200; 2-oxoisovalerate dehydrogenase E1 component subunit beta: AVL57_06205.
2-(alpha-Hydroxypropyl)thiamine diphosphate + Enzyme N6-(lipoyl)lysine <=> Enzyme N6-(S-propyldihydrolipoyl)lysine + Thiamin diphosphate (R10997, EC 1.2.4.4). Catalysed by 2-oxoisovalerate dehydrogenase E1 component subunit alpha: AVL57_06200; 2-oxoisovalerate dehydrogenase E1 component subunit beta: AVL57_06205.
Enzyme N6-(S-propyldihydrolipoyl)lysine => Enzyme N6-(dihydrolipoyl)lysine + Propanoyl-CoA. Propanoyl-CoA + Enzyme N6-(dihydrolipoyl)lysine <=> CoA + Enzyme N6-(S-propyldihydrolipoyl)lysine (R10998, EC 2.3.1.168). Catalysed by 2-oxoisovalerate dehydrogenase E2 component (dihydrolipoyl transacylase): AVL57_06210.
Enzyme N6-(dihydrolipoyl)lysine => Enzyme N6-(lipoyl)lysine. Enzyme N6-(dihydrolipoyl)lysine + NAD+ <=> Enzyme N6-(lipoyl)lysine + NADH + H+ (R07618, EC 1.8.1.4). Catalysed by dihydrolipoyl dehydrogenase: AVL57_16245.
Propanoate <=> Propanoyl phosphate. ATP + Propanoate <=> ADP + Propanoyl phosphate (R01353, EC 2.7.2.1). Catalysed by acetate kinase: AVL57_09100.
3-Oxopropanoate <=> beta-Alanine. L-Alanine + 3-Oxopropanoate <=> Pyruvate + beta-Alanine (R00907, EC 2.6.1.18). Catalysed by beta-alanine--pyruvate transaminase: AVL57_01960.
Acetyl-CoA => Malonyl-CoA. ATP + Acetyl-CoA + HCO3- <=> ADP + Orthophosphate + Malonyl-CoA (R00742, EC 6.4.1.2). Catalysed by acetyl-CoA carboxylase, biotin carboxylase subunit: AVL57_20155; acetyl-CoA carboxylase carboxyl transferase subunit alpha: AVL57_06075; acetyl-CoA carboxylase carboxyl transferase subunit beta: AVL57_13460; acetyl-CoA carboxylase biotin carboxyl carrier protein: AVL57_20150.
(S)-Methylmalonate semialdehyde => Propanoyl-CoA. (S)-Methylmalonate semialdehyde + CoA + NAD+ <=> Propanoyl-CoA + CO2 + NADH + H+ (R00935, EC 1.2.1.27). Catalysed by malonate-semialdehyde dehydrogenase (acetylating) / methylmalonate-semialdehyde dehydrogenase: AVL57_01810, AVL57_01965.
Succinate <=> Succinyl-CoA. ATP + Succinate + CoA <=> ADP + Orthophosphate + Succinyl-CoA (R00405, EC 6.2.1.5). Catalysed by succinyl-CoA synthetase alpha subunit: AVL57_11590; succinyl-CoA synthetase beta subunit: sucC (AVL57_11595).
Glycerone phosphate => Methylglyoxal. Glycerone phosphate <=> Methylglyoxal + Orthophosphate (R01016, EC 4.2.3.3). Catalysed by methylglyoxal synthase: AVL57_03390.
Methylglyoxal => Hydroxyacetone. Methylglyoxal + NADPH + H+ <=> Hydroxyacetone + NADP+ (R02528, EC 1.1.1.-). Catalysed by NADP-dependent alcohol dehydrogenase: AVL57_05230.

Compounds on the reference map, across all species
Acetyl-CoA; Succinate; Thiamin diphosphate; Malonyl-CoA; Succinyl-CoA; beta-Alanine; Propanoyl-CoA; 2-Oxobutanoate; Glycerone phosphate; Propanoate; (S)-Lactate; 3-Oxopropanoate; (S)-Lactaldehyde; Propanal; Acrylic acid; Methylglyoxal; Propane-1,2-diol; (S)-Methylmalonyl-CoA; Propynoate; Lactoyl-CoA; Propenoyl-CoA; 3-Hydroxypropanoate; (R)-Methylmalonyl-CoA; Methylmalonate; 2-Methylcitrate; beta-Alanyl-CoA; Propanoyl phosphate; (Z)-But-2-ene-1,2,3-tricarboxylate; (2S,3R)-3-Hydroxybutane-1,2,3-tricarboxylate; Hydroxyacetone; 3-Hydroxypropionyl-CoA; Propane-1-ol; Propionyladenylate; 2-Hydroxybutanoic acid; 3-Oxopropionyl-CoA; (S)-Methylmalonate semialdehyde; Enzyme N6-(lipoyl)lysine; Enzyme N6-(dihydrolipoyl)lysine; 2-(alpha-Hydroxypropyl)thiamine diphosphate; Enzyme N6-(S-propyldihydrolipoyl)lysine; 2-Methyl-trans-aconitate

The pathway described above: Propanoate metabolism - Alteromonas stellipolaris LMG 21861
KEGG pathway asq00640
Class: Metabolism > Carbohydrate metabolism

Modules complete in this genome
Methylcitrate cycle (M00982)

Related pathways
Glycolysis / Gluconeogenesis; Citrate cycle (TCA cycle); Glycine, serine and threonine metabolism; Cysteine and methionine metabolism; Valine, leucine and isoleucine degradation; beta-Alanine metabolism; Pyruvate metabolism; C5-Branched dibasic acid metabolism; Pantothenate and CoA biosynthesis
